SRR9205627.asm1 (Gibbons-Lab/2021_microbiome_course_data): Cofactor and Prosthetic Group Metabolism
Organism: an organism or community that the file does not name
20 reactions and 24 genes.
The model file names no subsystems; reactions are grouped by the subsystem or pathway that their identifiers have in BiGG, VMH, KEGG or MetaCyc, so a group may be only a fragment of its pathway.

- 2-Amino-4-hydroxy-6-(erythro-1,2,3-trihydroxypropyl)dihydropteridine triphosphate + 3 H2O => Dihydroneopterin + 2 H+ + 3 Phosphate in the cytosol. Alkaline phosphatase (Dihydroneopterin), encoded by k141_127_44.
- GTP + 3 H2O => 2 5 Diamino 6 hydroxy 4 5 phosphoribosylamino pyrimidine + Formate + 2 H+ + Diphosphate in the cytosol. GTP cyclohydrolase II, encoded by k141_57_10.
- ATP + GTP => AMP + Guanosine 3'-diphosphate 5'-triphosphate + H+ in the cytosol. ATP:GTP 3'-diphosphotransferase (EC 2.7.6.5), encoded by k141_80_30.
- ATP + H+ + Lipoate => Lipoyl-AMP + Diphosphate in the cytosol. Lipoate-ATP adenylate transferase, encoded by k141_25_28.
- H2O + NMN => Phosphate + N Ribosylnicotinamide in the cytosol. Nicotinamide ribonucleotide phosphohydrolase, encoded by k141_85_13.
- Phosphate + N Ribosylnicotinamide <=> Nicotinamide + Alpha-D-Ribose 1-phosphate + H+ in the cytosol. Purine-nucleoside phosphorylase, encoded by k141_89_170.
- Nicotinate D-ribonucleoside + Phosphate <=> Nicotinate + Alpha-D-Ribose 1-phosphate + H+ in the cytosol. Nucleotide phosphatase, encoded by k141_89_170.
- Beta-Alanine + ATP + (R)-Pantoate => AMP + (R)-Pantothenate + Diphosphate + H+ in the cytosol. Pantothenate synthase, encoded by k141_119_33.
- D-4'-Phosphopantothenate + CTP + L-Cysteine => N-((R)-4-Phosphopantothenoyl)-L-cysteine + CMP + Diphosphate + H+ in the cytosol. Phosphopantothenate-cysteine ligase, encoded by k141_59_6.
- ATP + Pyridoxal => ADP + Pyridoxal 5'-phosphate + H+ in the cytosol. Pyridoxal kinase, encoded by k141_41_441.
- ATP + Riboflavin C17H20N4O6 => ADP + FMN C17H19N4O9P + H+ in the cytosol. Riboflavin kinase, encoded by k141_28_28.
- ATP + FMN C17H19N4O9P + H+ => FAD + Diphosphate in the cytosol. FMN adenylyltransferase, encoded by k141_28_28.
- 4-(1-D-Ribitylamino)-5-aminouracil + 3,4-dihydroxy-2-butanone 4-phosphate => 6,7-Dimethyl-8-(1-D-ribityl)lumazine + 2 H2O + Phosphate in the cytosol. Riboflavin synthase, encoded by k141_22_84.
- Fe2+ + Staphyloferrin A <=> Iron bound extracellular staphyloferrin A in the extracellular space. Staphyloferrin A Mediated Iron Acquisition, encoded by k141_75_265.
- Fe2+ + Staphyloferrin B <=> Iron bound extracellular staphyloferrin B in the extracellular space. Staphyloferrin B Mediated Iron Acquisition, encoded by k141_75_265.
- 2 Superoxide anion + 2 H+ => Hydrogen peroxide + O2 in the cytosol. Superoxide dismutase, encoded by k141_124_156.
- Hydrogen peroxide + Reduced thioredoxin => 2 H2O + Oxidized thioredoxin in the cytosol. Hydrogen peroxide reductase (thioredoxin) (EC 1.11.1.15, 1.11.1.16), encoded by k141_10_7 or k141_122_80 or k141_26_53 or k141_39_111 or k141_49_137 or (k141_122_80 and k141_22_60) or (k141_122_80 and k141_49_137) or (k141_22_60 and k141_39_111) or (k141_26_53 and k141_49_137) or (k141_122_80 and k141_26_53 and k141_49_137) or (k141_26_52 and k141_26_53 and k141_39_111).
- GcvH N6-(lipoyl)lysine + Glycine + H+ => CO2 + S-Aminomethyldihydrolipoylprotein (gcvH) in the cytosol. Glycine-cleavage complex, encoded by k141_130_99 and k141_28_4.
- S-Aminomethyldihydrolipoylprotein (gcvH) + 5,6,7,8-Tetrahydrofolate => Dihydrolipolprotein (gcvH) + 5,10-Methylenetetrahydrofolate + Ammonium in the cytosol. Glycine cleavage complex, encoded by k141_111_6 and k141_28_4.
- Dihydrolipolprotein (gcvH) + NAD+ <=> GcvH N6-(lipoyl)lysine + H+ + NADH in the cytosol. Glycine-cleavage complex, encoded by k141_24_18 and k141_28_4.